A KEGG organism pathway
Organism: Streptomyces sp. RLB1-33 (Prokaryotes > Bacteria > Actinomycetota > Streptomyces) (part 2 of 3)
The steps and any description are KEGG's general ones. This genome's genes are matched to them by orthology.

Further reactions:
- 3-Oxo-OPC4-CoA <=> (+)-7-Isojasmonic acid CoA. (+)-7-Isojasmonic acid CoA + Acetyl-CoA <=> CoA + 3-Oxo-OPC4-CoA (R07899, EC 2.3.1.16). Catalysed by acetyl-CoA acyltransferase: HEP84_03920, HEP84_11525, HEP84_15995, HEP84_17655, HEP84_17815, HEP84_38045.
- Geranylgeranyl diphosphate <=> Prephytoene diphosphate. 2 Geranylgeranyl diphosphate <=> Diphosphate + Prephytoene diphosphate (R02065, EC 2.5.1.32). Catalysed by 15-cis-phytoene synthase: hpnD (HEP84_43710).
- Prephytoene diphosphate <=> 15-cis-Phytoene. Prephytoene diphosphate <=> Diphosphate + 15-cis-Phytoene (R04218, EC 2.5.1.32). Catalysed by 15-cis-phytoene synthase: hpnD.
- Acetyl-CoA <=> Acetoacetyl-CoA. 2 Acetyl-CoA <=> CoA + Acetoacetyl-CoA (R00238, EC 2.3.1.16, 2.3.1.9). Catalysed by acetyl-CoA C-acetyltransferase: HEP84_04030, HEP84_07380, HEP84_22305, HEP84_29810, HEP84_34440, HEP84_43555; acetyl-CoA acyltransferase: HEP84_03920, HEP84_11525, HEP84_15995, HEP84_17655, HEP84_17815, HEP84_38045.
- trans-Anhydromevalonate 5-phosphate <=> Isopentenyl phosphate. trans-Anhydromevalonate 5-phosphate <=> Isopentenyl phosphate + CO2 (R12895, EC 4.1.1.126). Catalysed by flavin prenyltransferase: HEP84_03780, HEP84_29770.
- Chorismate <=> 2-Amino-2-deoxyisochorismate. 2-Amino-2-deoxyisochorismate + L-Glutamate <=> Chorismate + L-Glutamine (R08956, EC 2.6.1.86). Catalysed by 2-amino-4-deoxychorismate synthase: HEP84_16565.
- 2-Succinyl-5-enolpyruvyl-6-hydroxy-3-cyclohexene-1-carboxylate <=> (1R,6R)-6-Hydroxy-2-succinylcyclohexa-2,4-diene-1-carboxylate. 2-Succinyl-5-enolpyruvyl-6-hydroxy-3-cyclohexene-1-carboxylate <=> (1R,6R)-6-Hydroxy-2-succinylcyclohexa-2,4-diene-1-carboxylate + Pyruvate (R08166, EC 4.2.99.20). Catalysed by 2-succinyl-6-hydroxy-2,4-cyclohexadiene-1-carboxylate synthase: HEP84_35135.
- (1R,6R)-6-Hydroxy-2-succinylcyclohexa-2,4-diene-1-carboxylate <=> 2-Succinylbenzoate. 2-Succinylbenzoate + H2O <=> (1R,6R)-6-Hydroxy-2-succinylcyclohexa-2,4-diene-1-carboxylate (R04031, EC 4.2.1.113). Catalysed by o-succinylbenzoate synthase: menC (HEP84_21390).
- 2-Phosphoglycolate <=> Glycolate. 2-Phosphoglycolate + H2O <=> Glycolate + Orthophosphate (R01334, EC 3.1.3.18). Catalysed by phosphoglycolate phosphatase: HEP84_24090.
- Glycolate + Oxygen <=> Glyoxylate + Hydrogen peroxide (R00475, EC 1.1.3.15). Catalysed by glycolate dehydrogenase FAD-linked subunit: HEP84_21355.
- Hydrogen peroxide <=> Oxygen. 2 Hydrogen peroxide <=> Oxygen + 2 H2O (R00009, EC 1.11.1.6). Catalysed by catalase: HEP84_32680, HEP84_33445, HEP84_39690.
- Glyoxylate + L-Glutamate <=> 2-Oxoglutarate + Glycine. Glycine + 2-Oxoglutarate <=> Glyoxylate + L-Glutamate (R00372, EC 2.6.1.-). Catalysed by 2-aminoadipate transaminase: HEP84_29355.
- Glycine <=> L-Serine. 5,10-Methylenetetrahydrofolate + Glycine + H2O <=> Tetrahydrofolate + L-Serine (R00945, EC 2.1.2.1). Catalysed by glycine hydroxymethyltransferase: glyA (HEP84_10355), HEP84_31385, glyA (HEP84_34260), glyA (HEP84_34850).
- Hydroxypyruvate <=> D-Glycerate. D-Glycerate + NAD+ <=> Hydroxypyruvate + NADH + H+ (R01388, EC 1.1.1.81). Catalysed by glyoxylate/hydroxypyruvate/2-ketogluconate reductase: HEP84_47405.
- Hydroxypyruvate <=> D-Glycerate. D-Glycerate + NADP+ <=> Hydroxypyruvate + NADPH + H+ (R01392, EC 1.1.1.79, 1.1.1.81). Catalysed by glyoxylate/hydroxypyruvate/2-ketogluconate reductase: HEP84_47405.
- Glycine <=> Ammonia. Glycine + Tetrahydrofolate + NAD+ <=> 5,10-Methylenetetrahydrofolate + Ammonia + CO2 + NADH + H+ (R01221, EC 1.4.1.27). Catalysed by glycine cleavage system P protein (glycine dehydrogenase): gcvP (HEP84_11740); dihydrolipoyl dehydrogenase: lpdA (HEP84_08035), lpdA (HEP84_16860); glycine cleavage system T protein (aminomethyltransferase): gcvT (HEP84_34860); glycine cleavage system H protein: gcvH (HEP84_34855), gcvH (HEP84_47600).
- Demethylmenaquinol <=> Menaquinol. Demethylmenaquinol + S-Adenosyl-L-methionine <=> Menaquinol + S-Adenosyl-L-homocysteine (R09736, EC 2.1.1.163). Catalysed by demethylmenaquinone methyltransferase / 2-methoxy-6-polyprenyl-1,4-benzoquinol methylase: HEP84_29870.
- 4-Hydroxybenzoate + all-trans-Polyprenyl diphosphate <=> 4-Hydroxy-3-polyprenylbenzoate. all-trans-Polyprenyl diphosphate + 4-Hydroxybenzoate <=> 4-Hydroxy-3-polyprenylbenzoate + Diphosphate (R05000, EC 2.5.1.39). Catalysed by 4-hydroxybenzoate polyprenyltransferase: mqnP (HEP84_29765).
- 4-Hydroxy-3-polyprenylbenzoate <=> 2-Polyprenylphenol. 2-Polyprenylphenol + CO2 <=> 4-Hydroxy-3-polyprenylbenzoate (R04985, EC 4.1.1.98). Catalysed by 4-hydroxy-3-polyprenylbenzoate decarboxylase: HEP84_29760; flavin prenyltransferase: HEP84_03780, HEP84_29770.
- 2-Methoxy-6-all-trans-polyprenyl-1,4-benzoquinol <=> 5-Methoxy-2-methyl-3-(all-trans-polyprenyl)benzene-1,4-diol. S-Adenosyl-L-methionine + 2-Methoxy-6-all-trans-polyprenyl-1,4-benzoquinol <=> S-Adenosyl-L-homocysteine + 5-Methoxy-2-methyl-3-(all-trans-polyprenyl)benzene-1,4-diol (R09737, EC 2.1.1.201). Catalysed by demethylmenaquinone methyltransferase / 2-methoxy-6-polyprenyl-1,4-benzoquinol methylase: HEP84_29870.
- D-Fructose 6-phosphate <=> D-Mannose 6-phosphate. D-Mannose 6-phosphate <=> D-Fructose 6-phosphate (R00772, EC 5.3.1.8). Catalysed by mannose-6-phosphate isomerase: manA (HEP84_21940).
- D-Mannose 6-phosphate <=> D-Mannose 1-phosphate (R01818, EC 5.4.2.8). Catalysed by phosphomannomutase: HEP84_21955, HEP84_31890; mannose-1-phosphate guanylyltransferase / phosphomannomutase: HEP84_11790.
- D-Mannose 1-phosphate <=> GDP-mannose. GTP + D-Mannose 1-phosphate <=> Diphosphate + GDP-mannose (R00885, EC 2.7.7.13). Catalysed by mannose-1-phosphate guanylyltransferase: HEP84_22010; mannose-1-phosphate guanylyltransferase / phosphomannomutase: HEP84_11790.
- L-Galactose <=> L-Galactono-1,4-lactone. L-Galactose + NAD+ <=> L-Galactono-1,4-lactone + NADH + H+ (R07675, EC 1.1.1.122). Catalysed by D-threo-aldose 1-dehydrogenase: HEP84_00510, HEP84_44725, HEP84_47550, HEP84_51270.
- Tetracycline <=> Chlortetracycline. Tetracycline + FADH2 + Cl- + Oxygen + H+ <=> Chlortetracycline + FAD + 2 H2O (R11478, EC 1.14.19.49). Catalysed by tetracycline 7-halogenase / FADH2 O2-dependent halogenase: HEP84_26850.
- Anthranilate <=> Anthraniloyl-CoA. ATP + Anthranilate + CoA <=> AMP + Diphosphate + Anthraniloyl-CoA (R00982, EC 6.2.1.32). Catalysed by 2-aminobenzoate-CoA ligase: HEP84_37875.
- Anthraniloyl-CoA <=> 2-Methylquinolin-4-ol. Anthraniloyl-CoA + 2 Malonyl-CoA <=> 2-Methylquinolin-4-ol + 3 CO2 + 3 CoA (R12049, EC 2.3.1.-). Catalysed by acyl carrier protein: HEP84_18160, HEP84_26785, HEP84_39350, HEP84_57275.
- Indoleglycerol phosphate <=> Indole. Indoleglycerol phosphate <=> Indole + D-Glyceraldehyde 3-phosphate (R02340, EC 4.2.1.20). Catalysed by tryptophan synthase alpha chain: trpA; tryptophan synthase beta chain: trpB.
- L-Methionine <=> S-Adenosyl-L-methionine. Orthophosphate + Diphosphate + S-Adenosyl-L-methionine <=> ATP + L-Methionine + H2O (R00177, EC 2.5.1.6). Catalysed by S-adenosylmethionine synthetase: metK (HEP84_12330), metK (HEP84_44460).
- L-4-Hydroxyphenylglycine + L-Arginine + L-Serine <=> Nocardicin G. 5 ATP + 3 L-4-Hydroxyphenylglycine + L-Arginine + L-Serine + H2O <=> 5 AMP + 5 Diphosphate + Nocardicin G + L-4-Hydroxyphenylglycyl-L-arginine (R10880). Catalysed by MbtH protein: HEP84_04650, HEP84_28385, HEP84_37050, HEP84_44370.
- O-Phospho-L-serine <=> N-[(2S)-2-Amino-2-carboxyethyl]-L-glutamate. O-Phospho-L-serine + L-Glutamate <=> N-[(2S)-2-Amino-2-carboxyethyl]-L-glutamate + Orthophosphate (R11705, EC 2.5.1.140). Catalysed by N-(2-amino-2-carboxyethyl)-L-glutamate synthase: sbnA (HEP84_02800), sbnA (HEP84_33985).
- dTDP-4-oxo-6-deoxy-D-glucose <=> dTDP-3,4-dioxo-2,6-dideoxy-D-glucose. dTDP-4-oxo-6-deoxy-D-glucose <=> dTDP-3,4-dioxo-2,6-dideoxy-D-glucose + H2O (R05518, EC 4.2.1.159). Catalysed by dTDP-4-dehydro-6-deoxy-alpha-D-glucopyranose 2,3-dehydratase: HEP84_53020.
- dTDP-3-methyl-4-oxo-2,6-dideoxy-D-glucose <=> dTDP-3-methyl-4-oxo-2,6-dideoxy-L-allose (R08934, EC 5.1.3.-). Catalysed by NDP-hexose 5-epimerase: HEP84_52970.
- L-Aspartate <=> (2S)-2-Nitrobutanedioate. L-Aspartate + 3 NADPH + 3 H+ + 3 Oxygen <=> (2S)-2-Nitrobutanedioate + 3 NADP+ + 4 H2O (R12907, EC 1.14.13.248). Catalysed by L-aspartate N-monooxygenase (nitrosuccinate-forming): HEP84_17900.
- 2-Hydroxy-5-methyl-1-naphthoate <=> 2,7-Dihydroxy-5-methyl-1-naphthoate. 2-Hydroxy-5-methyl-1-naphthoate + 2 Reduced ferredoxin + 2 H+ + Oxygen <=> 2,7-Dihydroxy-5-methyl-1-naphthoate + 2 Oxidized ferredoxin + H2O (R10796, EC 1.14.15.31). Catalysed by 2-hydroxy-5-methyl-1-naphthoate 7-hydroxylase: HEP84_00960, HEP84_08845, HEP84_38375, HEP84_39290.
- Monodechloroaminopyrrolnitrin <=> Aminopyrrolnitrin. Monodechloroaminopyrrolnitrin + FADH2 + Cl- + Oxygen + H+ <=> Aminopyrrolnitrin + FAD + 2 H2O (R11106, EC 1.14.19.-). Catalysed by tetracycline 7-halogenase / FADH2 O2-dependent halogenase: HEP84_26850.
- Fe-coproporphyrin III <=> Heme. Fe-coproporphyrin III + 2 Hydrogen peroxide <=> Heme + 2 CO2 + 4 H2O (R11522, EC 1.3.98.5). Catalysed by hydrogen peroxide-dependent heme synthase: hemQ (HEP84_38095).
- L-Arogenate <=> L-Phenylalanine. L-Arogenate <=> L-Phenylalanine + H2O + CO2 (R00691, EC 4.2.1.51). Catalysed by prephenate dehydratase: pheA.
- L-Histidine => Hercynine. L-Histidine + 3 S-Adenosyl-L-methionine + H+ <=> Hercynine + 3 S-Adenosyl-L-homocysteine (R01169, EC 2.1.1.44). Catalysed by L-histidine Nalpha-methyltransferase: egtD (HEP84_45000).
- gamma-L-Glutamyl-L-cysteine + Hercynine => gamma-L-Glutamyl-S-(hercyn-2-yl)-L-cysteine S-oxide. Hercynine + gamma-L-Glutamyl-L-cysteine + Oxygen <=> gamma-L-Glutamyl-S-(hercyn-2-yl)-L-cysteine S-oxide + H2O (R11013, EC 1.14.99.50). Catalysed by gamma-glutamyl hercynylcysteine S-oxide synthase: egtB (HEP84_45010).
- trans,trans-Farnesyl diphosphate <=> di-trans,poly-cis-Undecaprenyl diphosphate. trans,trans-Farnesyl diphosphate + 8 Isopentenyl diphosphate <=> di-trans,poly-cis-Undecaprenyl diphosphate + 8 Diphosphate (R06447, EC 2.5.1.31). Catalysed by undecaprenyl diphosphate synthase: HEP84_18945.
- trans,trans-Farnesyl diphosphate <=> (1E,4S,5E,7R)-Germacra-1(10),5-dien-11-ol. trans,trans-Farnesyl diphosphate + H2O <=> (1E,4S,5E,7R)-Germacra-1(10),5-dien-11-ol + Diphosphate (R07647, EC 4.2.3.22). Catalysed by germacradienol/geosmin synthase: cyc2 (HEP84_38420).
- (1E,4S,5E,7R)-Germacra-1(10),5-dien-11-ol <=> Geosmin. (1E,4S,5E,7R)-Germacra-1(10),5-dien-11-ol + H2O <=> Geosmin + Acetone (R09487, EC 4.1.99.16). Catalysed by germacradienol/geosmin synthase: cyc2.
- trans,trans-Farnesyl diphosphate <=> (+)-epi-Isozizaene. trans,trans-Farnesyl diphosphate <=> (+)-epi-Isozizaene + Diphosphate (R07830, EC 4.2.3.37). Catalysed by epi-isozizaene synthase: cyc1 (HEP84_33525).
- Links (+)-epi-Isozizaene and (5S)-Albaflavenol. (+)-epi-Isozizaene + 2 Reduced [2Fe-2S] ferredoxin + 2 H+ + Oxygen <=> (5S)-Albaflavenol + 2 Oxidized [2Fe-2S] ferredoxin + H2O (R08851, EC 1.14.15.39). Catalysed by epi-isozizaene 5-monooxygenase / beta-farnesene synthase: HEP84_33530.
- Links (5S)-Albaflavenol and Albaflavenone. (5S)-Albaflavenol + 2 Reduced [2Fe-2S] ferredoxin + 2 H+ + Oxygen <=> Albaflavenone + 2 Oxidized [2Fe-2S] ferredoxin + 2 H2O (R08852, EC 1.14.15.39). Catalysed by epi-isozizaene 5-monooxygenase / beta-farnesene synthase: HEP84_33530.
- Links (+)-epi-Isozizaene and (5R)-Albaflavenol. (+)-epi-Isozizaene + 2 Reduced [2Fe-2S] ferredoxin + 2 H+ + Oxygen <=> (5R)-Albaflavenol + 2 Oxidized [2Fe-2S] ferredoxin + H2O (R08853, EC 1.14.15.39). Catalysed by epi-isozizaene 5-monooxygenase / beta-farnesene synthase: HEP84_33530.
- Links (5R)-Albaflavenol and Albaflavenone. (5R)-Albaflavenol + 2 Reduced [2Fe-2S] ferredoxin + 2 H+ + Oxygen <=> Albaflavenone + 2 Oxidized [2Fe-2S] ferredoxin + 2 H2O (R08854, EC 1.14.15.39). Catalysed by epi-isozizaene 5-monooxygenase / beta-farnesene synthase: HEP84_33530.
- trans,trans-Farnesyl diphosphate <=> beta-Farnesene. trans,trans-Farnesyl diphosphate <=> beta-Farnesene + Diphosphate (R08695, EC 4.2.3.47). Catalysed by epi-isozizaene 5-monooxygenase / beta-farnesene synthase: HEP84_33530.
- Acyl-carrier protein + Malonyl-CoA <=> Malonyl-[acyl-carrier protein]. Malonyl-CoA + Acyl-carrier protein <=> CoA + Malonyl-[acyl-carrier protein] (R01626, EC 2.3.1.39). Catalysed by [acyl-carrier-protein] S-malonyltransferase: HEP84_18150, fabD (HEP84_52860).
- Ultra-long-chain mono-unsaturated trans-2-enoyl-[acyl-carrier protein] <=> Ultra-long-chain mono-unsaturated acyl-[acyl-carrier protein]. Ultra-long-chain mono-unsaturated acyl-[acyl-carrier protein] + NAD+ <=> Ultra-long-chain mono-unsaturated trans-2-enoyl-[acyl-carrier protein] + NADH + H+ (R13269, EC 1.3.1.118). Catalysed by meromycolic acid enoyl-[acyl-carrier protein] reductase: fabI (HEP84_14600).
- Ultra-long-chain di-unsaturated trans-2-enoyl-[acyl-carrier protein] <=> Ultra-long-chain di-unsaturated acyl-[acyl-carrier protein]. Ultra-long-chain di-unsaturated acyl-[acyl-carrier protein] + NAD+ <=> Ultra-long-chain di-unsaturated trans-2-enoyl-[acyl-carrier protein] + NADH + H+ (R13273, EC 1.3.1.118). Catalysed by meromycolic acid enoyl-[acyl-carrier protein] reductase: fabI.
- Malonyl-CoA <=> 3,5-Dihydroxyphenylacetyl-CoA. 4 Malonyl-CoA <=> 3,5-Dihydroxyphenylacetyl-CoA + 3 CoA + 4 CO2 + H2O (R06625, EC 2.3.1.246). Catalysed by 3,5-dihydroxyphenylacetyl-CoA synthase: dpgA (HEP84_04720); isomerase DpgB: dpgB (HEP84_04725).
- 3,5-Dihydroxyphenylacetyl-CoA <=> 3,5-Dihydroxyphenylglyoxylate. 3,5-Dihydroxyphenylacetyl-CoA + Oxygen <=> 3,5-Dihydroxyphenylglyoxylate + CoA (R06624, EC 1.13.11.80). Catalysed by (3,5-dihydroxyphenyl)acetyl-CoA 1,2-dioxygenase: dpgC (HEP84_04730).
- Propanoyl-CoA + Malonyl-CoA <=> 3,5,7,9,11,13,15,17,19-Nonaoxo-henicosanoyl-[acp]. Propanoyl-CoA + 9 Malonyl-CoA + Acyl-carrier protein <=> 3,5,7,9,11,13,15,17,19-Nonaoxo-henicosanoyl-[acp] + 9 CO2 + 9 CoA (R06644, EC 2.3.1.-). Catalysed by minimal PKS ketosynthase (KS/KS alpha): HEP84_26740; minimal PKS chain-length factor (CLF/KS beta): HEP84_26745; minimal PKS acyl carrier protein: HEP84_26750.
- 7,9,12-Decaketide intermediate 4 <=> 7,9,12-Decaketide intermediate 5. 7,9,12-Decaketide intermediate 4 + NADPH + H+ <=> 7,9,12-Decaketide intermediate 5 + NADP+ (R09264, EC 1.1.1.-). Catalysed by ketoreductase: fabG.
- Acetyl-CoA <=> Malonyl-CoA. ATP + Acetyl-CoA + HCO3- <=> ADP + Orthophosphate + Malonyl-CoA (R00742, EC 6.4.1.2). Catalysed by acetyl-CoA/propionyl-CoA/long-chain acyl-CoA carboxylase, biotin carboxylase, biotin carboxyl carrier protein: HEP84_26730, HEP84_31920.
- Acetaldehyde <=> Acetate. Acetaldehyde + NAD+ + H2O <=> Acetate + NADH + H+ (R00710, EC 1.2.1.3). Catalysed by aldehyde dehydrogenase (NAD+): HEP84_04145, HEP84_07010, HEP84_13930, HEP84_17720, HEP84_28855, HEP84_31870.
- Acetate <=> Acetyl-CoA. ATP + Acetate + CoA <=> AMP + Diphosphate + Acetyl-CoA (R00235, EC 6.2.1.1). Catalysed by acetyl-CoA synthetase: acs (HEP84_28620), HEP84_39665, HEP84_42990.
- Propanoyl-CoA + Acetyl-CoA <=> 2-Methylacetoacetyl-CoA. Propanoyl-CoA + Acetyl-CoA <=> CoA + 2-Methylacetoacetyl-CoA (R00927, EC 2.3.1.16). Catalysed by acetyl-CoA acyltransferase: HEP84_03920, HEP84_11525, HEP84_15995, HEP84_17655, HEP84_17815, HEP84_38045.
- cis-beta-D-Glucosyl-2-hydroxycinnamate <=> cis-2-Hydroxycinnamate. cis-beta-D-Glucosyl-2-hydroxycinnamate + H2O <=> cis-2-Hydroxycinnamate + D-Glucose (R04998, EC 3.2.1.21). Catalysed by beta-glucosidase: HEP84_18190, HEP84_21590, HEP84_35225, HEP84_36355, HEP84_56040; beta-glucosidase: HEP84_19070, HEP84_20720, HEP84_45990.
- Acetaldehyde <=> Acetate. Acetaldehyde + NADP+ + H2O <=> Acetate + NADPH + H+ (R00711, EC 1.2.1.-). Catalysed by aldehyde dehydrogenase: HEP84_10270.
- Malonyl-CoA <=> Dodecanoyl-[acyl-carrier protein]. Malonyl-CoA + Acetyl-CoA <=> Dodecanoyl-[acyl-carrier protein] (R11671). Catalysed by 3-oxoacyl-[acyl-carrier protein] reductase: HEP84_03870, HEP84_07835, fabG (HEP84_11630), fabG (HEP84_14605), HEP84_14735, HEP84_23495, HEP84_28395, HEP84_29805, HEP84_36820, HEP84_47560, HEP84_52870, HEP84_53325; [acyl-carrier-protein] S-malonyltransferase: HEP84_18150, fabD.
- 7,9,12-Decaketide intermediate 3 <=> UWM6 (R09340). Catalysed by cyclase: HEP84_26735.
- UWM6 <=> Rabelomycin (R09341). Catalysed by bifunctional hydroxylase/dehydrase: HEP84_26770.
- Rabelomycin <=> 11-Deoxylandomycinone (R09346). Catalysed by bifunctional oxygenase/reductase: HEP84_26765.
- L-Aspartate <=> Oxaloacetate. L-Aspartate + 2-Oxoglutarate <=> Oxaloacetate + L-Glutamate (R00355, EC 2.6.1.1). Catalysed by aspartate aminotransferase: HEP84_30310, HEP84_47440.
- Phosphoenolpyruvate + Glycerone <=> Pyruvate + Glycerone phosphate (R01012, EC 2.7.1.121). Catalysed by phosphoenolpyruvate---glycerone phosphotransferase subunit DhaK: dhaK (HEP84_01665), dhaK (HEP84_08610).
- Glycerone phosphate <=> sn-Glycerol 1-phosphate. sn-Glycerol 1-phosphate + NAD+ <=> Glycerone phosphate + NADH + H+ (R05679, EC 1.1.1.261). Catalysed by glycerol-1-phosphate dehydrogenase [NAD(P)+]: HEP84_43680.
- Glycerone phosphate <=> sn-Glycerol 1-phosphate. sn-Glycerol 1-phosphate + NADP+ <=> Glycerone phosphate + NADPH + H+ (R05680, EC 1.1.1.261). Catalysed by glycerol-1-phosphate dehydrogenase [NAD(P)+]: HEP84_43680.
- Pyruvate <=> Phosphoenolpyruvate. ATP + Pyruvate <=> ADP + Phosphoenolpyruvate (R00200, EC 2.7.1.40). Catalysed by pyruvate kinase: pyk (HEP84_34555).
- Pyruvate <=> Acetyl-CoA. Pyruvate + CoA + NAD+ <=> Acetyl-CoA + CO2 + NADH + H+ (R00209, EC 1.2.1.104). Catalysed by pyruvate dehydrogenase E1 component: aceE (HEP84_18090); dihydrolipoyl dehydrogenase: lpdA; pyruvate dehydrogenase E2 component (dihydrolipoyllysine-residue acetyltransferase): sucB (HEP84_16865), HEP84_53915.
- Pyruvate <=> Acetyl-CoA. 2 Reduced ferredoxin + Acetyl-CoA + CO2 + 2 H+ <=> 2 Oxidized ferredoxin + Pyruvate + CoA (R01196, EC 1.2.7.11). Catalysed by 2-oxoglutarate/2-oxoacid ferredoxin oxidoreductase subunit alpha: HEP84_30105; 2-oxoglutarate/2-oxoacid ferredoxin oxidoreductase subunit beta: HEP84_30100.
- Oxaloacetate <=> Phosphoenolpyruvate. GTP + Oxaloacetate <=> GDP + Phosphoenolpyruvate + CO2 (R00431, EC 4.1.1.32). Catalysed by phosphoenolpyruvate carboxykinase (GTP): HEP84_32320.
- Oxaloacetate <=> Phosphoenolpyruvate. ITP + Oxaloacetate <=> IDP + Phosphoenolpyruvate + CO2 (R00726, EC 4.1.1.32). Catalysed by phosphoenolpyruvate carboxykinase (GTP): HEP84_32320.
- 4-Coumarate <=> 4-Hydroxystyrene. 4-Coumarate <=> 4-Hydroxystyrene + CO2 (R02952, EC 4.1.1.102). Catalysed by flavin prenyltransferase: HEP84_03780, HEP84_29770.
- Sinapyl alcohol <=> Syringyl lignin (R03919, EC 1.11.1.21). Catalysed by catalase-peroxidase: katG (HEP84_11080).
- Dopamine <=> 3,4-Dihydroxyphenylacetaldehyde. Dopamine + H2O + Oxygen <=> 3,4-Dihydroxyphenylacetaldehyde + Ammonia + Hydrogen peroxide (R04300, EC 1.4.3.21). Catalysed by primary-amine oxidase: HEP84_38505.
- 3-(4-Hydroxyphenyl)pyruvate <=> (S)-4-Hydroxymandelate. 3-(4-Hydroxyphenyl)pyruvate + Oxygen <=> (S)-4-Hydroxymandelate + CO2 (R06632, EC 1.13.11.46). Catalysed by 4-hydroxymandelate synthase: hppD (HEP84_04675), HEP84_04710.
- (S)-4-Hydroxymandelate <=> 4-Hydroxyphenylglyoxylate. (S)-4-Hydroxymandelate + Oxygen <=> 4-Hydroxyphenylglyoxylate + Hydrogen peroxide (R06633, EC 1.1.3.46). Catalysed by 4-hydroxymandelate oxidase: HEP84_04670, HEP84_18385.
- 4-Hydroxyphenylglyoxylate <=> L-4-Hydroxyphenylglycine. 4-Hydroxyphenylglyoxylate + L-Tyrosine <=> L-4-Hydroxyphenylglycine + 3-(4-Hydroxyphenyl)pyruvate (R06626, EC 2.6.1.103). Catalysed by (S)-3,5-dihydroxyphenylglycine transaminase: HEP84_04715.
- L-Tyrosine <=> 3,4-Dihydroxy-L-phenylalanine. L-Tyrosine + Oxygen <=> 3,4-Dihydroxy-L-phenylalanine + H2O (R00731, EC 1.14.18.1). Catalysed by tyrosinase: HEP84_05220.
- L-Tyrosine <=> 3-(4-Hydroxyphenyl)pyruvate. L-Tyrosine + 2-Oxoglutarate <=> 3-(4-Hydroxyphenyl)pyruvate + L-Glutamate (R00734, EC 2.6.1.1, 2.6.1.9). Catalysed by aspartate aminotransferase: HEP84_30310, HEP84_47440; histidinol-phosphate aminotransferase: HEP84_01895, cobC, HEP84_16215, hisC, HEP84_44455.
- Tyramine <=> Dopamine. Tyramine + Oxygen + NADH + H+ <=> Dopamine + NAD+ + H2O (R02383, EC 1.14.18.1). Catalysed by tyrosinase: HEP84_05220.
- Coniferyl alcohol <=> Guaiacyl lignin (R02596, EC 1.11.1.21). Catalysed by catalase-peroxidase: katG.
- 4-Coumaryl alcohol <=> p-Hydroxyphenyl lignin (R04007, EC 1.11.1.21). Catalysed by catalase-peroxidase: katG.
- Isopentenyl diphosphate + Geranyl diphosphate <=> 2-cis,6-trans-Farnesyl diphosphate. Geranyl diphosphate + Isopentenyl diphosphate <=> 2-cis,6-trans-Farnesyl diphosphate + Diphosphate (R08528, EC 2.5.1.68). Catalysed by short-chain Z-isoprenyl diphosphate synthase: HEP84_32620, uppS (HEP84_39005).
- Dimethylallyl diphosphate <=> tRNA containing 6-isopentenyladenosine. Dimethylallyl diphosphate + tRNA adenine <=> Diphosphate + tRNA containing 6-isopentenyladenosine (R01122, EC 2.5.1.75). Catalysed by tRNA dimethylallyltransferase: miaA (HEP84_37015).
- Dimethylallyl diphosphate <=> 1-Hydroxy-2-methyl-2-butenyl 4-diphosphate. Dimethylallyl diphosphate + 2 Oxidized ferredoxin + H2O <=> 1-Hydroxy-2-methyl-2-butenyl 4-diphosphate + 2 Reduced ferredoxin + 2 H+ (R08210, EC 1.17.7.4). Catalysed by 4-hydroxy-3-methylbut-2-en-1-yl diphosphate reductase: HEP84_32750.
- Chorismate <=> 3-[(1-Carboxyvinyl)oxy]benzoate. Chorismate <=> 3-[(1-Carboxyvinyl)oxy]benzoate + H2O (R10666, EC 4.2.1.151). Catalysed by chorismate dehydratase: HEP84_29825.
- 3-[(1-Carboxyvinyl)oxy]benzoate <=> 6-Amino-6-deoxyfutalosine. S-Adenosyl-L-methionine + 3-[(1-Carboxyvinyl)oxy]benzoate + H2O <=> 6-Amino-6-deoxyfutalosine + L-Methionine + HCO3- (R10667, EC 2.5.1.120). Catalysed by aminodeoxyfutalosine synthase: mqnE (HEP84_29780).
- Dehypoxanthine futalosine <=> Cyclic dehypoxanthine futalosine. Dehypoxanthine futalosine + S-Adenosyl-L-methionine <=> Cyclic dehypoxanthine futalosine + 5'-Deoxyadenosine + L-Methionine (R08588, EC 1.21.98.1). Catalysed by cyclic dehypoxanthinyl futalosine synthase: mqnC (HEP84_29840).
- Cyclic dehypoxanthine futalosine <=> 1,4-Dihydroxy-6-naphthoate. Cyclic dehypoxanthine futalosine <=> 1,4-Dihydroxy-6-naphthoate + Glycerone (R08589, EC 4.1.99.29). Catalysed by 5,8-dihydroxy-2-naphthoate synthase: HEP84_24075.
- Menaquinone <=> Menaquinol. Menaquinone + H+ + NADH <=> Menaquinol + NAD+ (R02964, EC 1.6.5.2). Catalysed by NAD(P)H dehydrogenase (quinone): HEP84_01360, HEP84_05285, HEP84_35550, HEP84_41865; NAD(P)H dehydrogenase (quinone): HEP84_07530, HEP84_30090, HEP84_44180, HEP84_51190.
- Futalosine <=> Dehypoxanthine futalosine. Futalosine + H2O <=> Dehypoxanthine futalosine + Hypoxanthine (R08587, EC 3.2.2.26). Catalysed by futalosine hydrolase: HEP84_24070.
- 2,3-Dihydroxybenzoate <=> Enterochelin. 6 ATP + 3 2,3-Dihydroxybenzoate + 3 L-Serine <=> Enterochelin + 6 AMP + 6 Diphosphate (R07644, EC 6.3.2.14). Catalysed by enterobactin synthetase component D / holo-[acyl-carrier protein] synthase: HEP84_42700.
- Phylloquinol <=> Phylloquinone. Phylloquinone + NADH + H+ <=> Phylloquinol + NAD+ (R03816, EC 1.6.5.2). Catalysed by NAD(P)H dehydrogenase (quinone): HEP84_01360, HEP84_05285, HEP84_35550, HEP84_41865; NAD(P)H dehydrogenase (quinone): HEP84_07530, HEP84_30090, HEP84_44180, HEP84_51190.
- L-Valine <=> 3-Methyl-2-oxobutanoic acid. L-Valine + Pyruvate <=> 3-Methyl-2-oxobutanoic acid + L-Alanine (R01215, EC 2.6.1.66). Catalysed by alanine-synthesizing transaminase: HEP84_32400, HEP84_39770.
- L-Valine <=> 3-Methyl-2-oxobutanoic acid. L-Valine + H2O + NAD+ <=> 3-Methyl-2-oxobutanoic acid + Ammonia + NADH + H+ (R01434, EC 1.4.1.23). Catalysed by valine dehydrogenase (NAD+): HEP84_25275.
- 2-Oxoglutarate <=> Succinyl-CoA. 2 Reduced ferredoxin + Succinyl-CoA + CO2 + 2 H+ <=> 2 Oxidized ferredoxin + 2-Oxoglutarate + CoA (R01197, EC 1.2.7.11, 1.2.7.3). Catalysed by 2-oxoglutarate/2-oxoacid ferredoxin oxidoreductase subunit alpha: HEP84_30105; 2-oxoglutarate/2-oxoacid ferredoxin oxidoreductase subunit beta: HEP84_30100.
- 2-Oxoglutarate <=> Succinyl-CoA. 2-Oxoglutarate + CoA + NAD+ <=> Succinyl-CoA + CO2 + NADH + H+ (R08549, EC 1.2.1.105). Catalysed by dihydrolipoyl dehydrogenase: lpdA; multifunctional 2-oxoglutarate metabolism enzyme: HEP84_33800.
- L-Glutamate <=> 2-Oxoglutarate. 2 L-Glutamate + NADP+ <=> L-Glutamine + 2-Oxoglutarate + NADPH + H+ (R00114, EC 1.4.1.13). Catalysed by glutamate synthase (NADPH) large chain: gltB (HEP84_16070); glutamate synthase (NADPH) small chain: HEP84_15640, HEP84_16065.
- L-Glutamate <=> L-Glutamyl 5-phosphate. ATP + L-Glutamate <=> ADP + L-Glutamyl 5-phosphate (R00239, EC 2.7.2.11). Catalysed by glutamate 5-kinase: proB (HEP84_19435).
- L-Glutamate <=> N-Acetyl-L-glutamate. Acetyl-CoA + L-Glutamate <=> CoA + N-Acetyl-L-glutamate (R00259, EC 2.3.1.1). Catalysed by amino-acid N-acetyltransferase: HEP84_29065; glutamate N-acetyltransferase / amino-acid N-acetyltransferase: argJ (HEP84_12955); N-acetylglutamate synthase: HEP84_33040.
- N-Acetyl-L-glutamate <=> N-Acetyl-L-glutamate 5-phosphate. ATP + N-Acetyl-L-glutamate <=> ADP + N-Acetyl-L-glutamate 5-phosphate (R02649, EC 2.7.2.8). Catalysed by acetylglutamate kinase: argB (HEP84_12950).
- L-Glutamate + L-Aspartate 4-semialdehyde <=> 2-Oxoglutarate + L-2,4-Diaminobutanoate (R06977, EC 2.6.1.76). Catalysed by diaminobutyrate-2-oxoglutarate transaminase: HEP84_37185.
- Uroporphyrinogen I <=> Coproporphyrinogen I. Uroporphyrinogen I <=> Coproporphyrinogen I + 4 CO2 (R04972, EC 4.1.1.37). Catalysed by uroporphyrinogen decarboxylase: hemE.
- Coproporphyrinogen III <=> Coproporphyrin III. Coproporphyrinogen III + 3 Oxygen <=> Coproporphyrin III + 3 Hydrogen peroxide (R04178, EC 1.3.3.15). Catalysed by protoporphyrinogen/coproporphyrinogen III oxidase: hemG.
- Protoporphyrin <=> Magnesium protoporphyrin. ATP + Protoporphyrin + Magnesium cation + H2O <=> ADP + Orthophosphate + Magnesium protoporphyrin + 2 H+ (R03877, EC 6.6.1.1). Catalysed by magnesium chelatase subunit D: HEP84_14845.
- Heme <=> Heme O. Heme + H2O + trans,trans-Farnesyl diphosphate <=> Heme O + Diphosphate (R07411, EC 2.5.1.141). Catalysed by heme o synthase: HEP84_15350.
- Heme O <=> Heme A. Heme O + H2O + 2 Acceptor <=> Heme A + 2 Reduced acceptor (R07412, EC 1.17.99.9). Catalysed by heme a synthase: HEP84_15335.
- Heme <=> Biliverdin. Heme + 6 Reduced ferredoxin + 3 Oxygen + 6 H+ <=> Biliverdin + Fe2+ + CO + 6 Oxidized ferredoxin + 3 H2O (R11579, EC 1.14.15.20). Catalysed by heme oxygenase (biliverdin-producing, ferredoxin): HEP84_17315.
- 3-Phospho-D-glycerate <=> 3-Phospho-D-glyceroyl phosphate. ATP + 3-Phospho-D-glycerate <=> ADP + 3-Phospho-D-glyceroyl phosphate (R01512, EC 2.7.2.3). Catalysed by phosphoglycerate kinase: pgk (HEP84_15450).
- 3-Phospho-D-glycerate <=> 3-Phosphonooxypyruvate. 3-Phospho-D-glycerate + NAD+ <=> 3-Phosphonooxypyruvate + NADH + H+ (R01513, EC 1.1.1.95). Catalysed by D-3-phosphoglycerate dehydrogenase / 2-oxoglutarate reductase: serA (HEP84_35095), HEP84_57155.
- L-Serine <=> Pyruvate. L-Serine <=> Pyruvate + Ammonia (R00220, EC 4.3.1.17, 4.3.1.19). Catalysed by L-serine dehydratase: HEP84_10425, HEP84_34845; threonine dehydratase: HEP84_00775, ilvA (HEP84_32190).
- L-Serine <=> O-Phospho-L-serine. O-Phospho-L-serine + H2O <=> L-Serine + Orthophosphate (R00582, EC 3.1.3.3). Catalysed by phosphoserine phosphatase: serB (HEP84_14570), HEP84_26335.
- O-Phospho-L-serine <=> 3-Phosphonooxypyruvate. O-Phospho-L-serine + 2-Oxoglutarate <=> 3-Phosphonooxypyruvate + L-Glutamate (R04173, EC 2.6.1.52). Catalysed by phosphoserine aminotransferase: serC (HEP84_23955).
- L-Serine <=> L-Cysteine. L-Serine + Hydrogen sulfide <=> L-Cysteine + H2O (R00891, EC 4.2.1.22). Catalysed by cystathionine beta-synthase: HEP84_22295.
- L-Serine <=> L-Cystathionine. L-Serine + L-Homocysteine <=> L-Cystathionine + H2O (R01290, EC 4.2.1.22). Catalysed by cystathionine beta-synthase: HEP84_22295.
- L-Cystathionine <=> L-Cysteine. L-Cystathionine + H2O <=> L-Cysteine + Ammonia + 2-Oxobutanoate (R01001, EC 4.4.1.1). Catalysed by cystathionine gamma-lyase: HEP84_26315.
- L-Homocysteine <=> L-Methionine. 5-Methyltetrahydrofolate + L-Homocysteine <=> Tetrahydrofolate + L-Methionine (R00946, EC 2.1.1.13). Catalysed by 5-methyltetrahydrofolate--homocysteine methyltransferase: metH (HEP84_13550).
- 2-(2'-Methylthio)ethylmalic acid <=> 3-(2'-Methylthio)ethylmalic acid (R08620, EC 4.2.1.170). Catalysed by 3-isopropylmalate/(R)-2-methylmalate dehydratase large subunit: leuC.
- 2-Oxo-5-methylthiopentanoic acid <=> Homomethionine. 2-Oxo-5-methylthiopentanoic acid + L-Amino acid <=> Homomethionine + 2-Oxo acid (R08622, EC 2.6.1.-). Catalysed by branched-chain amino acid aminotransferase: HEP84_12725, HEP84_35170, HEP84_44435.
- L-Homocysteine <=> L-Methionine. S-Methyl-L-methionine + L-Homocysteine <=> 2 L-Methionine (R11063, EC 2.1.1.10). Catalysed by homocysteine S-methyltransferase: mmuM (HEP84_38840).
- D-Glycerate <=> 2-Phospho-D-glycerate. D-Glycerate + ATP <=> 2-Phospho-D-glycerate + ADP (R08572, EC 2.7.1.165). Catalysed by glycerate 2-kinase: HEP84_40845.
- 2-Phospho-D-glycerate <=> Phosphoenolpyruvate. 2-Phospho-D-glycerate <=> Phosphoenolpyruvate + H2O (R00658, EC 4.2.1.11). Catalysed by enolase 1/2/3: eno (HEP84_22375).
- 2-Phospho-D-glycerate <=> 3-Phospho-D-glycerate (R01518, EC 5.4.2.11). Catalysed by 2,3-bisphosphoglycerate-dependent phosphoglycerate mutase: HEP84_24570.
- Ammonia <=> Carbamoyl phosphate. ATP + Ammonia + HCO3- <=> ADP + Carbamoyl phosphate + H2O (R00150, EC 2.7.2.2). Catalysed by carbamate kinase: HEP84_48820.
- Ammonia <=> L-Glutamine. L-Glutamine + H2O <=> L-Glutamate + Ammonia (R00256, EC 3.5.1.2, 6.3.5.5). Catalysed by glutaminase: HEP84_08870; carbamoyl-phosphate synthase large subunit: carB; carbamoyl-phosphate synthase small subunit: carA; phosphoribosylformylglycinamidine synthase subunit PurQ / glutaminase: purQ (HEP84_25315).
- Acarbose <=> Acarbose 7IV-phosphate. ATP + Acarbose <=> ADP + Acarbose 7IV-phosphate (R11184, EC 2.7.1.187). Catalysed by acarbose 7IV-phosphotransferase: HEP84_48450.
- L-Proline <=> (S)-1-Pyrroline-5-carboxylate. L-Proline + NAD+ <=> (S)-1-Pyrroline-5-carboxylate + NADH + H+ (R01248, EC 1.5.1.2). Catalysed by pyrroline-5-carboxylate reductase: proC (HEP84_29225).
- L-Proline <=> (S)-1-Pyrroline-5-carboxylate. L-Proline + NADP+ <=> (S)-1-Pyrroline-5-carboxylate + NADPH + H+ (R01251, EC 1.5.1.2). Catalysed by pyrroline-5-carboxylate reductase: proC.
- L-Proline <=> (S)-1-Pyrroline-5-carboxylate. L-Proline + Quinone <=> (S)-1-Pyrroline-5-carboxylate + Hydroquinone (R01253, EC 1.5.5.2). Catalysed by proline dehydrogenase: HEP84_35125.
- ATP + Glycerol <=> ADP + sn-Glycerol 3-phosphate (R00847, EC 2.7.1.30). Catalysed by glycerol kinase: glpK (HEP84_02765), glpK (HEP84_11880), glpK (HEP84_13565), glpK (HEP84_46870).
- ADP <=> ATP. ATP + H2O <=> ADP + Orthophosphate (R00086, EC 3.6.1.15). Catalysed by nucleoside-triphosphatase: HEP84_01070.
- Links D-Glyceraldehyde and D-Glycerate. D-Glyceraldehyde + NAD+ + H2O <=> D-Glycerate + NADH + H+ (R01752, EC 1.2.1.3). Catalysed by aldehyde dehydrogenase (NAD+): HEP84_04145, HEP84_07010, HEP84_13930, HEP84_17720, HEP84_28855, HEP84_31870.
- CDP-diacylglycerol <=> Phosphatidylserine. CDP-diacylglycerol + L-Serine <=> CMP + Phosphatidylserine (R01800, EC 2.7.8.8). Catalysed by CDP-diacylglycerol---serine O-phosphatidyltransferase: pssA (HEP84_40850).
- Phosphatidylserine <=> Phosphatidylethanolamine. Phosphatidylserine <=> Phosphatidylethanolamine + CO2 (R02055, EC 4.1.1.65). Catalysed by phosphatidylserine decarboxylase: HEP84_40855.
- Phosphatidate <=> CDP-diacylglycerol. CTP + Phosphatidate <=> Diphosphate + CDP-diacylglycerol (R01799, EC 2.7.7.41). Catalysed by phosphatidate cytidylyltransferase: HEP84_36090.
- Phosphatidate <=> 1-Acyl-sn-glycerol 3-phosphate. Phosphatidate + CoA <=> 1-Acyl-sn-glycerol 3-phosphate + Acyl-CoA (R02241, EC 2.3.1.51). Catalysed by 1-acyl-sn-glycerol-3-phosphate acyltransferase: HEP84_10695, HEP84_12860, HEP84_14300, HEP84_16585.
- Phosphatidylcholine <=> 1,2-Diacyl-sn-glycerol. Phosphatidylcholine + H2O <=> 1,2-Diacyl-sn-glycerol + Choline phosphate (R01312, EC 3.1.4.3). Catalysed by phospholipase C: HEP84_20395, HEP84_49230.
- 1,2-Diacyl-sn-glycerol <=> Phosphatidate. ATP + 1,2-Diacyl-sn-glycerol <=> ADP + Phosphatidate (R02240, EC 2.7.1.107). Catalysed by diacylglycerol kinase (ATP): HEP84_13410.
- Links Triacylglycerol and 1,2-Diacyl-sn-glycerol. Triacylglycerol + CoA <=> 1,2-Diacyl-sn-glycerol + Acyl-CoA (R02251, EC 2.3.1.20). Catalysed by wax synthase / diacylglycerol O-acyltransferase: HEP84_46935.
- Phosphatidylethanolamine <=> 1,2-Diacyl-sn-glycerol. Phosphatidylethanolamine + H2O <=> 1,2-Diacyl-sn-glycerol + Ethanolamine phosphate (R02052, EC 3.1.4.3). Catalysed by phospholipase C: HEP84_20395, HEP84_49230.
- Phosphatidylethanolamine <=> Phosphatidyl-N-methylethanolamine. S-Adenosyl-L-methionine + Phosphatidylethanolamine <=> S-Adenosyl-L-homocysteine + Phosphatidyl-N-methylethanolamine (R02056, EC 2.1.1.17). Catalysed by phosphatidylethanolamine/phosphatidyl-N-methylethanolamine N-methyltransferase: HEP84_09650.

The pathway described above: Biosynthesis of secondary metabolites - Streptomyces sp. RLB1-33
KEGG pathway strl01110
